Pathway: Biosynthesis of amino acids - Pseudomonas nitroreducens
KEGG pathway pnt01230
Organism: Pseudomonas nitroreducens (Prokaryotes > Bacteria > other Gammaproteobacteria > Pseudomonas)
Genes are placed on KEGG's reference pathway by orthology. The organism may not use every step.
Class: Pathway map

[Valine/isoleucine biosynthesis, pyruvate => valine / 2-oxobutanoate => isoleucine (module M00019, complete in this genome)]
Step 1: Pyruvate => (S)-2-Acetolactate. (S)-2-Acetolactate + CO2 <=> 2 Pyruvate (R00226, EC 2.2.1.6). Catalysed by acetolactate synthase I/II/III large subunit: G5B91_09705, G5B91_25850, G5B91_27910; acetolactate synthase I/III small subunit: ilvN (G5B91_27905).
Step 2: (S)-2-Acetolactate <=> 3-Hydroxy-3-methyl-2-oxobutanoic acid (R05071, EC 1.1.1.86). Catalysed by ketol-acid reductoisomerase: ilvC (G5B91_27900).
Step 3: 3-Hydroxy-3-methyl-2-oxobutanoic acid => (R)-2,3-Dihydroxy-3-methylbutanoate. (R)-2,3-Dihydroxy-3-methylbutanoate + NADP+ <=> 3-Hydroxy-3-methyl-2-oxobutanoic acid + NADPH + H+ (R04440, EC 1.1.1.86). Catalysed by ketol-acid reductoisomerase: ilvC.
- Alternative to steps 2-3: (S)-2-Acetolactate => (R)-2,3-Dihydroxy-3-methylbutanoate. (R)-2,3-Dihydroxy-3-methylbutanoate + NADP+ <=> (S)-2-Acetolactate + NADPH + H+ (R04439, EC 1.1.1.86). Catalysed by ketol-acid reductoisomerase: ilvC.
Step 4: (R)-2,3-Dihydroxy-3-methylbutanoate => 3-Methyl-2-oxobutanoic acid. (R)-2,3-Dihydroxy-3-methylbutanoate <=> 3-Methyl-2-oxobutanoic acid + H2O (R04441, EC 4.2.1.9). Catalysed by dihydroxy-acid dehydratase: ilvD (G5B91_30570).
Step 5: 3-Methyl-2-oxobutanoic acid <=> L-Valine. L-Valine + 2-Oxoglutarate <=> 3-Methyl-2-oxobutanoic acid + L-Glutamate (R01214, EC 2.6.1.42). Catalysed by branched-chain amino acid aminotransferase: G5B91_04075.
Step 6: New starting compound: 2-Oxobutanoate => (S)-2-Aceto-2-hydroxybutanoate. Pyruvate + 2-Oxobutanoate <=> (S)-2-Aceto-2-hydroxybutanoate + CO2 (R08648, EC 2.2.1.6). Catalysed by acetolactate synthase I/II/III large subunit: G5B91_09705, G5B91_25850, G5B91_27910; acetolactate synthase I/III small subunit: ilvN.
Step 7: (S)-2-Aceto-2-hydroxybutanoate <=> (R)-3-Hydroxy-3-methyl-2-oxopentanoate (R05069, EC 1.1.1.86). Catalysed by ketol-acid reductoisomerase: ilvC.
Step 8: (R)-3-Hydroxy-3-methyl-2-oxopentanoate => (R)-2,3-Dihydroxy-3-methylpentanoate. (R)-2,3-Dihydroxy-3-methylpentanoate + NADP+ <=> (R)-3-Hydroxy-3-methyl-2-oxopentanoate + NADPH + H+ (R05068, EC 1.1.1.86). Catalysed by ketol-acid reductoisomerase: ilvC.
Step 9: (R)-2,3-Dihydroxy-3-methylpentanoate => (S)-3-Methyl-2-oxopentanoic acid. (R)-2,3-Dihydroxy-3-methylpentanoate <=> (S)-3-Methyl-2-oxopentanoic acid + H2O (R05070, EC 4.2.1.9). Catalysed by dihydroxy-acid dehydratase: ilvD.
Step 10: (S)-3-Methyl-2-oxopentanoic acid <=> L-Isoleucine. L-Isoleucine + 2-Oxoglutarate <=> (S)-3-Methyl-2-oxopentanoic acid + L-Glutamate (R02199, EC 2.6.1.42). Catalysed by branched-chain amino acid aminotransferase: G5B91_04075.

[Lysine biosynthesis, succinyl-DAP pathway, aspartate => lysine (module M00016, complete in this genome)]
Step 1: L-Aspartate => 4-Phospho-L-aspartate. ATP + L-Aspartate <=> ADP + 4-Phospho-L-aspartate (R00480, EC 2.7.2.4). Catalysed by aspartate kinase: G5B91_23315.
Step 2: 4-Phospho-L-aspartate => L-Aspartate 4-semialdehyde. L-Aspartate 4-semialdehyde + Orthophosphate + NADP+ <=> 4-Phospho-L-aspartate + NADPH + H+ (R02291, EC 1.2.1.11). Catalysed by aspartate-semialdehyde dehydrogenase: asd (G5B91_22495).
Step 3: L-Aspartate 4-semialdehyde => (2S,4S)-4-Hydroxy-2,3,4,5-tetrahydrodipicolinate. L-Aspartate 4-semialdehyde + Pyruvate <=> (2S,4S)-4-Hydroxy-2,3,4,5-tetrahydrodipicolinate + H2O (R10147, EC 4.3.3.7). Catalysed by 4-hydroxy-tetrahydrodipicolinate synthase: dapA (G5B91_16640), G5B91_24410.
Step 4: (2S,4S)-4-Hydroxy-2,3,4,5-tetrahydrodipicolinate => 2,3,4,5-Tetrahydrodipicolinate. 2,3,4,5-Tetrahydrodipicolinate + NAD+ + H2O <=> (2S,4S)-4-Hydroxy-2,3,4,5-tetrahydrodipicolinate + NADH + H+ (R04198, EC 1.17.1.8). Catalysed by 4-hydroxy-tetrahydrodipicolinate reductase: dapB (G5B91_28205). Alternatively: 2,3,4,5-Tetrahydrodipicolinate + NADP+ + H2O <=> (2S,4S)-4-Hydroxy-2,3,4,5-tetrahydrodipicolinate + NADPH + H+ (R04199, EC 1.17.1.8). Catalysed by 4-hydroxy-tetrahydrodipicolinate reductase: dapB.
Step 5: 2,3,4,5-Tetrahydrodipicolinate => N-Succinyl-2-L-amino-6-oxoheptanedioate. Succinyl-CoA + 2,3,4,5-Tetrahydrodipicolinate + H2O <=> CoA + N-Succinyl-2-L-amino-6-oxoheptanedioate (R04365, EC 2.3.1.117). Catalysed by 2,3,4,5-tetrahydropyridine-2,6-dicarboxylate N-succinyltransferase: dapD (G5B91_09280).
Step 6: N-Succinyl-2-L-amino-6-oxoheptanedioate => N-Succinyl-LL-2,6-diaminoheptanedioate. N-Succinyl-LL-2,6-diaminoheptanedioate + 2-Oxoglutarate <=> N-Succinyl-2-L-amino-6-oxoheptanedioate + L-Glutamate (R04475, EC 2.6.1.17). Catalysed by N-succinyldiaminopimelate aminotransferase: G5B91_09300.
Step 7: N-Succinyl-LL-2,6-diaminoheptanedioate => LL-2,6-Diaminoheptanedioate. N-Succinyl-LL-2,6-diaminoheptanedioate + H2O <=> Succinate + LL-2,6-Diaminoheptanedioate (R02734, EC 3.5.1.18). Catalysed by succinyl-diaminopimelate desuccinylase: dapE (G5B91_09255).
Step 8: LL-2,6-Diaminoheptanedioate <=> meso-2,6-Diaminoheptanedioate (R02735, EC 5.1.1.7). Catalysed by diaminopimelate epimerase: G5B91_10630, dapF (G5B91_31205).
Step 9: meso-2,6-Diaminoheptanedioate => L-Lysine. meso-2,6-Diaminoheptanedioate <=> L-Lysine + CO2 (R00451, EC 4.1.1.20). Catalysed by diaminopimelate decarboxylase: lysA (G5B91_14570).

[Histidine biosynthesis, PRPP => histidine (module M00026, complete in this genome)]
Step 1: 5-Phospho-alpha-D-ribose 1-diphosphate => 1-(5-Phospho-D-ribosyl)-ATP. 1-(5-Phospho-D-ribosyl)-ATP + Diphosphate <=> ATP + 5-Phospho-alpha-D-ribose 1-diphosphate (R01071, EC 2.4.2.17). Catalysed by ATP phosphoribosyltransferase: G5B91_05905; ATP phosphoribosyltransferase regulatory subunit: G5B91_29405.
Step 2: 1-(5-Phospho-D-ribosyl)-ATP => Phosphoribosyl-AMP. 1-(5-Phospho-D-ribosyl)-ATP + H2O <=> Phosphoribosyl-AMP + Diphosphate (R04035, EC 3.6.1.31). Catalysed by phosphoribosyl-ATP pyrophosphohydrolase: G5B91_02550.
Step 3: Phosphoribosyl-AMP => 5-(5-Phospho-D-ribosylaminoformimino)-1-(5-phosphoribosyl)-imidazole-4-carboxamide. Phosphoribosyl-AMP + H2O <=> 5-(5-Phospho-D-ribosylaminoformimino)-1-(5-phosphoribosyl)-imidazole-4-carboxamide (R04037, EC 3.5.4.19). Catalysed by phosphoribosyl-AMP cyclohydrolase: hisI (G5B91_02555).
Step 4: 5-(5-Phospho-D-ribosylaminoformimino)-1-(5-phosphoribosyl)-imidazole-4-carboxamide <=> N-(5'-Phospho-D-1'-ribulosylformimino)-5-amino-1-(5''-phospho-D-ribosyl)-4-imidazolecarboxamide (R04640, EC 5.3.1.16). Catalysed by phosphoribosylformimino-5-aminoimidazole carboxamide ribotide isomerase: hisA (G5B91_30355).
Step 5: N-(5'-Phospho-D-1'-ribulosylformimino)-5-amino-1-(5''-phospho-D-ribosyl)-4-imidazolecarboxamide => D-erythro-1-(Imidazol-4-yl)glycerol 3-phosphate. N-(5'-Phospho-D-1'-ribulosylformimino)-5-amino-1-(5''-phospho-D-ribosyl)-4-imidazolecarboxamide + L-Glutamine <=> D-erythro-1-(Imidazol-4-yl)glycerol 3-phosphate + 1-(5'-Phosphoribosyl)-5-amino-4-imidazolecarboxamide + L-Glutamate (R04558, EC 4.3.2.10). Catalysed by imidazole glycerol-phosphate synthase subunit HisF: hisF (G5B91_30345); imidazole glycerol-phosphate synthase subunit HisH: hisH (G5B91_30365).
Step 6: D-erythro-1-(Imidazol-4-yl)glycerol 3-phosphate => 3-(Imidazol-4-yl)-2-oxopropyl phosphate. D-erythro-1-(Imidazol-4-yl)glycerol 3-phosphate <=> 3-(Imidazol-4-yl)-2-oxopropyl phosphate + H2O (R03457, EC 4.2.1.19). Catalysed by imidazoleglycerol-phosphate dehydratase: hisB (G5B91_30370).
Step 7: 3-(Imidazol-4-yl)-2-oxopropyl phosphate => L-Histidinol phosphate. L-Histidinol phosphate + 2-Oxoglutarate <=> 3-(Imidazol-4-yl)-2-oxopropyl phosphate + L-Glutamate (R03243, EC 2.6.1.9). Catalysed by histidinol-phosphate aminotransferase: G5B91_05915, G5B91_23485.
Step 8: L-Histidinol phosphate => L-Histidinol. L-Histidinol phosphate + H2O <=> L-Histidinol + Orthophosphate (R03013, EC 3.1.3.15). Catalysed by histidinol-phosphatase: G5B91_24080, G5B91_30775.
Step 9: L-Histidinol => L-Histidinal. L-Histidinol + NAD+ <=> L-Histidinal + NADH + H+ (R03012, EC 1.1.1.23). Catalysed by histidinol dehydrogenase: hisD (G5B91_05910).
Step 10: L-Histidinal => L-Histidine. L-Histidinal + H2O + NAD+ <=> L-Histidine + NADH + H+ (R01163, EC 1.1.1.23). Catalysed by histidinol dehydrogenase: hisD.

[Shikimate pathway, phosphoenolpyruvate + erythrose-4P => chorismate (module M00022, complete in this genome)]
Step 1: Phosphoenolpyruvate + D-Erythrose 4-phosphate => 2-Dehydro-3-deoxy-D-arabino-heptonate 7-phosphate. Phosphoenolpyruvate + D-Erythrose 4-phosphate + H2O <=> 2-Dehydro-3-deoxy-D-arabino-heptonate 7-phosphate + Orthophosphate (R01826, EC 2.5.1.54). Catalysed by 3-deoxy-7-phosphoheptulonate synthase: G5B91_03690, G5B91_11755, G5B91_21395.
Step 2: 2-Dehydro-3-deoxy-D-arabino-heptonate 7-phosphate => 3-Dehydroquinate. 2-Dehydro-3-deoxy-D-arabino-heptonate 7-phosphate <=> 3-Dehydroquinate + Orthophosphate (R03083, EC 4.2.3.4). Catalysed by 3-dehydroquinate synthase: aroB (G5B91_29880).
Step 3: 3-Dehydroquinate => 3-Dehydroshikimate. 3-Dehydroquinate <=> 3-Dehydroshikimate + H2O (R03084, EC 4.2.1.10). Catalysed by 3-dehydroquinate dehydratase II: aroQ (G5B91_16145), aroQ (G5B91_28980).
Step 4: 3-Dehydroshikimate => Shikimate. Shikimate + NADP+ <=> 3-Dehydroshikimate + NADPH + H+ (R02413, EC 1.1.1.25). Catalysed by shikimate dehydrogenase: aroE (G5B91_00215).
Step 5: Shikimate => Shikimate 3-phosphate. ATP + Shikimate <=> ADP + Shikimate 3-phosphate (R02412, EC 2.7.1.71). Catalysed by shikimate kinase: aroK (G5B91_29885).
Step 6: Shikimate 3-phosphate => 5-O-(1-Carboxyvinyl)-3-phosphoshikimate. Phosphoenolpyruvate + Shikimate 3-phosphate <=> Orthophosphate + 5-O-(1-Carboxyvinyl)-3-phosphoshikimate (R03460, EC 2.5.1.19). Catalysed by cyclohexadieny/prephenate dehydrogenase / 3-phosphoshikimate 1-carboxyvinyltransferase: G5B91_23480.
Step 7: 5-O-(1-Carboxyvinyl)-3-phosphoshikimate => Chorismate. 5-O-(1-Carboxyvinyl)-3-phosphoshikimate <=> Chorismate + Orthophosphate (R01714, EC 4.2.3.5). Catalysed by chorismate synthase: aroC (G5B91_11545).

[Tryptophan biosynthesis, chorismate => tryptophan (module M00023, complete in this genome)]
Step 1: Chorismate => Anthranilate. Chorismate + Ammonia <=> Anthranilate + Pyruvate + H2O (R00985, EC 4.1.3.27). Catalysed by anthranilate synthase component I: G5B91_03120; anthranilate synthase component II: G5B91_03240. Alternatively: Chorismate + L-Glutamine <=> Anthranilate + Pyruvate + L-Glutamate (R00986, EC 4.1.3.27). Catalysed by anthranilate synthase component I: G5B91_03120; anthranilate synthase component II: G5B91_03240.
Step 2: Anthranilate => N-(5-Phospho-D-ribosyl)anthranilate. N-(5-Phospho-D-ribosyl)anthranilate + Diphosphate <=> Anthranilate + 5-Phospho-alpha-D-ribose 1-diphosphate (R01073, EC 2.4.2.18). Catalysed by anthranilate phosphoribosyltransferase: trpD (G5B91_03245).
Step 3: N-(5-Phospho-D-ribosyl)anthranilate <=> 1-(2-Carboxyphenylamino)-1-deoxy-D-ribulose 5-phosphate (R03509, EC 5.3.1.24). Catalysed by phosphoribosylanthranilate isomerase: G5B91_22470.
Step 4: 1-(2-Carboxyphenylamino)-1-deoxy-D-ribulose 5-phosphate => Indoleglycerol phosphate. 1-(2-Carboxyphenylamino)-1-deoxy-D-ribulose 5-phosphate <=> Indoleglycerol phosphate + CO2 + H2O (R03508, EC 4.1.1.48). Catalysed by indole-3-glycerol phosphate synthase: trpC (G5B91_03250).
Step 5: Indoleglycerol phosphate => L-Tryptophan. L-Serine + Indoleglycerol phosphate <=> L-Tryptophan + D-Glyceraldehyde 3-phosphate + H2O (R02722, EC 4.2.1.20). Catalysed by tryptophan synthase alpha chain: G5B91_00280; tryptophan synthase beta chain: trpB (G5B91_00285).

[Glycolysis, core module involving three-carbon compounds (module M00002, complete in this genome)]
Step 1: Glycerone phosphate <=> D-Glyceraldehyde 3-phosphate. D-Glyceraldehyde 3-phosphate <=> Glycerone phosphate (R01015, EC 5.3.1.1). Catalysed by triosephosphate isomerase (TIM): G5B91_28150.
Step 2: D-Glyceraldehyde 3-phosphate <=> 3-Phospho-D-glyceroyl phosphate. D-Glyceraldehyde 3-phosphate + Orthophosphate + NAD+ <=> 3-Phospho-D-glyceroyl phosphate + NADH + H+ (R01061, EC 1.2.1.12). Catalysed by glyceraldehyde 3-phosphate dehydrogenase (phosphorylating): gap (G5B91_10280), G5B91_21955.
Step 3: 3-Phospho-D-glyceroyl phosphate <=> 3-Phospho-D-glycerate. ATP + 3-Phospho-D-glycerate <=> ADP + 3-Phospho-D-glyceroyl phosphate (R01512, EC 2.7.2.3). Catalysed by phosphoglycerate kinase: G5B91_29955.
Step 4: 3-Phospho-D-glycerate <=> 2-Phospho-D-glycerate. 2-Phospho-D-glycerate <=> 3-Phospho-D-glycerate (R01518, EC 5.4.2.12). Catalysed by 2,3-bisphosphoglycerate-independent phosphoglycerate mutase: G5B91_30315.
Step 5: 2-Phospho-D-glycerate <=> Phosphoenolpyruvate. 2-Phospho-D-glycerate <=> Phosphoenolpyruvate + H2O (R00658, EC 4.2.1.11). Catalysed by enolase 1/2/3: eno (G5B91_09415).
Step 6: Phosphoenolpyruvate => Pyruvate. ATP + Pyruvate <=> ADP + Phosphoenolpyruvate (R00200, EC 2.7.1.40). Catalysed by pyruvate kinase: pyk (G5B91_10640), pyk (G5B91_26850).

[Threonine biosynthesis, aspartate => homoserine => threonine (module M00018, complete in this genome)]
Step 1: L-Aspartate => 4-Phospho-L-aspartate. Reaction R00480 (G5B91_23315), as in step 1 of module M00016.
Step 2: 4-Phospho-L-aspartate => L-Aspartate 4-semialdehyde. Reaction R02291 (asd), as in step 2 of module M00016.
Step 3: L-Aspartate 4-semialdehyde => L-Homoserine. L-Homoserine + NAD+ <=> L-Aspartate 4-semialdehyde + NADH + H+ (R01773, EC 1.1.1.3). Catalysed by homoserine dehydrogenase: G5B91_25145. Alternatively: L-Homoserine + NADP+ <=> L-Aspartate 4-semialdehyde + NADPH + H+ (R01775, EC 1.1.1.3). Catalysed by homoserine dehydrogenase: G5B91_25145.
Step 4: L-Homoserine => O-Phospho-L-homoserine. ATP + L-Homoserine <=> ADP + O-Phospho-L-homoserine (R01771, EC 2.7.1.39). Catalysed by phosphoserine / homoserine phosphotransferase: thrH (G5B91_11800); homoserine kinase type II: G5B91_01075.
Step 5: O-Phospho-L-homoserine => L-Threonine. O-Phospho-L-homoserine + H2O <=> L-Threonine + Orthophosphate (R01466, EC 4.2.3.1). Catalysed by threonine synthase: G5B91_25140.

[Pentose phosphate pathway, non-oxidative phase, fructose-6P => ribose-5P (module M00007, complete in this genome)]
Step 1: D-Fructose 6-phosphate + D-Glyceraldehyde 3-phosphate <=> D-Erythrose 4-phosphate + D-Xylulose 5-phosphate (R01067, EC 2.2.1.1). Catalysed by transketolase: tkt (G5B91_29965).
Step 2: D-Erythrose 4-phosphate + D-Fructose 6-phosphate <=> Sedoheptulose 7-phosphate + D-Glyceraldehyde 3-phosphate. Sedoheptulose 7-phosphate + D-Glyceraldehyde 3-phosphate <=> D-Erythrose 4-phosphate + D-Fructose 6-phosphate (R08575, EC 2.2.1.2). Catalysed by transaldolase: tal (G5B91_20635).
Step 3: Sedoheptulose 7-phosphate + D-Glyceraldehyde 3-phosphate <=> D-Ribose 5-phosphate + D-Xylulose 5-phosphate (R01641, EC 2.2.1.1). Catalysed by transketolase: tkt.
Step 4: D-Xylulose 5-phosphate <=> D-Ribulose 5-phosphate. D-Ribulose 5-phosphate <=> D-Xylulose 5-phosphate (R01529, EC 5.1.3.1). Catalysed by ribulose-phosphate 3-epimerase: rpe (G5B91_03110).
Step 5: D-Ribulose 5-phosphate <=> D-Ribose 5-phosphate. D-Ribose 5-phosphate <=> D-Ribulose 5-phosphate (R01056, EC 5.3.1.6). Catalysed by ribose 5-phosphate isomerase A: rpiA (G5B91_30795).

[Serine biosynthesis, glycerate-3P => serine (module M00020, complete in this genome)]
Step 1: 3-Phospho-D-glycerate <=> 3-Phosphonooxypyruvate. 3-Phospho-D-glycerate + NAD+ <=> 3-Phosphonooxypyruvate + NADH + H+ (R01513, EC 1.1.1.95). Catalysed by D-3-phosphoglycerate dehydrogenase / 2-oxoglutarate reductase: serA (G5B91_30870).
Step 2: 3-Phosphonooxypyruvate <=> O-Phospho-L-serine. O-Phospho-L-serine + 2-Oxoglutarate <=> 3-Phosphonooxypyruvate + L-Glutamate (R04173, EC 2.6.1.52). Catalysed by phosphoserine aminotransferase: serC (G5B91_23500).
Step 3: O-Phospho-L-serine => L-Serine. O-Phospho-L-serine + H2O <=> L-Serine + Orthophosphate (R00582, EC 3.1.3.3). Catalysed by phosphoserine phosphatase: serB (G5B91_29515); phosphoserine / homoserine phosphotransferase: thrH.

[Phenylalanine biosynthesis, chorismate => phenylpyruvate => phenylalanine (module M00024, complete in this genome)]
Step 1: Chorismate <=> Prephenate (R01715, EC 5.4.99.5). Catalysed by chorismate mutase / prephenate dehydratase: pheA (G5B91_23495).
Step 2: Prephenate => Phenylpyruvate. Prephenate <=> Phenylpyruvate + H2O + CO2 (R01373, EC 4.2.1.51). Catalysed by chorismate mutase / prephenate dehydratase: pheA.
Step 3: Phenylpyruvate => L-Phenylalanine. L-Phenylalanine + 2-Oxoglutarate <=> Phenylpyruvate + L-Glutamate (R00694, EC 2.6.1.1, 2.6.1.57, 2.6.1.9). Catalysed by aspartate aminotransferase: G5B91_09810; histidinol-phosphate aminotransferase: G5B91_05915, G5B91_23485; aromatic-amino-acid transaminase: G5B91_22630.

[Tyrosine biosynthesis, chorismate => arogenate => tyrosine (module M00040, complete in this genome)]
Step 1: Chorismate => Prephenate. Reaction R01715 (pheA), as in step 1 of module M00024.
Step 2: Prephenate => L-Arogenate. Oxaloacetate + L-Arogenate <=> L-Aspartate + Prephenate (R01731, EC 2.6.1.57). Catalysed by aromatic-amino-acid transaminase: G5B91_22630.
Step 3: L-Arogenate => L-Tyrosine. L-Arogenate + NAD+ <=> L-Tyrosine + CO2 + NADH + H+ (R00732, EC 1.3.1.43). Catalysed by cyclohexadieny/prephenate dehydrogenase / 3-phosphoshikimate 1-carboxyvinyltransferase: G5B91_23480.

[Citrate cycle, first carbon oxidation, oxaloacetate => 2-oxoglutarate (module M00010, complete in this genome)]
Step 1: Oxaloacetate + Acetyl-CoA => Citrate. Citrate + CoA <=> Acetyl-CoA + H2O + Oxaloacetate (R00351, EC 2.3.3.1, 2.3.3.5). Catalysed by citrate synthase: gltA (G5B91_13485); 2-methylcitrate synthase: prpC (G5B91_04700).
Step 2: Citrate => Isocitrate. Citrate <=> cis-Aconitate + H2O (R01325, EC 4.2.1.3). Catalysed by aconitate hydratase: acnA (G5B91_20295); aconitate hydratase 2 / 2-methylisocitrate dehydratase: acnB (G5B91_11965). Then: Isocitrate <=> cis-Aconitate + H2O (R01900, EC 4.2.1.3). Catalysed by aconitate hydratase: acnA; aconitate hydratase 2 / 2-methylisocitrate dehydratase: acnB. Alternatively: Citrate <=> Isocitrate (R01324, EC 4.2.1.3). Catalysed by aconitate hydratase: acnA; aconitate hydratase 2 / 2-methylisocitrate dehydratase: acnB.
Step 3: Isocitrate => 2-Oxoglutarate. Isocitrate + NADP+ <=> Oxalosuccinate + NADPH + H+ (R01899, EC 1.1.1.42). Catalysed by isocitrate dehydrogenase: icd (G5B91_18275), G5B91_18280. Then: Oxalosuccinate <=> 2-Oxoglutarate + CO2 (R00268, EC 1.1.1.42). Catalysed by isocitrate dehydrogenase: icd, G5B91_18280. Alternatively: Isocitrate + NADP+ <=> 2-Oxoglutarate + CO2 + NADPH + H+ (R00267, EC 1.1.1.42). Catalysed by isocitrate dehydrogenase: icd, G5B91_18280.

[Proline biosynthesis, glutamate => proline (module M00015, complete in this genome)]
Step 1: L-Glutamate => L-Glutamyl 5-phosphate. ATP + L-Glutamate <=> ADP + L-Glutamyl 5-phosphate (R00239, EC 2.7.2.11). Catalysed by glutamate 5-kinase: G5B91_05125.
Step 2: L-Glutamyl 5-phosphate => L-Glutamate 5-semialdehyde. L-Glutamate 5-semialdehyde + Orthophosphate + NADP+ <=> L-Glutamyl 5-phosphate + NADPH + H+ (R03313, EC 1.2.1.41). Catalysed by glutamate-5-semialdehyde dehydrogenase: G5B91_03910.
Step 3: L-Glutamate 5-semialdehyde => (S)-1-Pyrroline-5-carboxylate. L-Glutamate 5-semialdehyde <=> (S)-1-Pyrroline-5-carboxylate + H2O (R03314). Non-enzymatic.
Step 4: (S)-1-Pyrroline-5-carboxylate => L-Proline. L-Proline + NADP+ <=> (S)-1-Pyrroline-5-carboxylate + NADPH + H+ (R01251, EC 1.5.1.2). Catalysed by pyrroline-5-carboxylate reductase: G5B91_02350.

[Arginine biosynthesis, ornithine => arginine (module M00844, complete in this genome)]
Step 1: Carbamoyl phosphate + L-Ornithine => L-Citrulline. Carbamoyl phosphate + L-Ornithine <=> Orthophosphate + L-Citrulline (R01398, EC 2.1.3.3). Catalysed by ornithine carbamoyltransferase: argF (G5B91_08390), G5B91_30535.
Step 2: L-Citrulline + L-Aspartate => N-(L-Arginino)succinate. ATP + L-Citrulline + L-Aspartate <=> AMP + Diphosphate + N-(L-Arginino)succinate (R01954, EC 6.3.4.5). Catalysed by argininosuccinate synthase: G5B91_08435.
Step 3: N-(L-Arginino)succinate => L-Arginine + Fumarate. N-(L-Arginino)succinate <=> Fumarate + L-Arginine (R01086, EC 4.3.2.1). Catalysed by argininosuccinate lyase: argH (G5B91_01760).

[Cysteine biosynthesis, homocysteine + serine => cysteine (module M00338, complete in this genome)]
Step 1: L-Serine + L-Homocysteine => L-Cystathionine. L-Serine + L-Homocysteine <=> L-Cystathionine + H2O (R01290, EC 4.2.1.22). Catalysed by cystathionine beta-synthase: G5B91_02375.
Step 2: L-Cystathionine => L-Cysteine. L-Cystathionine + H2O <=> L-Cysteine + Ammonia + 2-Oxobutanoate (R01001, EC 4.4.1.1). Catalysed by cystathionine gamma-lyase: G5B91_02380.

[Methionine biosynthesis, aspartate => homoserine => methionine (module M00017, partly present)]
Step 1: L-Aspartate => 4-Phospho-L-aspartate. Reaction R00480 (G5B91_23315), as in step 1 of module M00016.
Step 2: 4-Phospho-L-aspartate => L-Aspartate 4-semialdehyde. Reaction R02291 (asd), as in step 2 of module M00016.
Step 3: L-Aspartate 4-semialdehyde => L-Homoserine. Reaction R01773 (G5B91_25145), as in step 3 of module M00018. Alternatively: Reaction R01775 (G5B91_25145), as in step 3 of module M00018.
Step 4: L-Homoserine => O-Succinyl-L-homoserine. Succinyl-CoA + L-Homoserine <=> CoA + O-Succinyl-L-homoserine (R01777, EC 2.3.1.46). Catalysed by homoserine O-acetyltransferase/O-succinyltransferase: G5B91_02330.
Step 5: O-Succinyl-L-homoserine => L-Cystathionine. O-Succinyl-L-homoserine + L-Cysteine <=> L-Cystathionine + Succinate (R03260, EC 2.5.1.48). Catalysed by cystathionine gamma-synthase: G5B91_28570.
Step 6: From the product of step 3: L-Homoserine => O-Phospho-L-homoserine. Reaction R01771 (thrH, G5B91_01075), as in step 4 of module M00018.
Step 7: O-Phospho-L-homoserine => L-Cystathionine. Reaction R13363. No gene is listed for this step.
Step 8: L-Cystathionine => L-Homocysteine. Reaction R01286. No gene is listed for this step.
Step 9: L-Homocysteine => L-Methionine. 5-Methyltetrahydrofolate + L-Homocysteine <=> Tetrahydrofolate + L-Methionine (R00946, EC 2.1.1.13). Catalysed by 5-methyltetrahydrofolate--homocysteine methyltransferase: metH (G5B91_12765). Alternatively: 5-Methyltetrahydropteroyltri-L-glutamate + L-Homocysteine <=> Tetrahydropteroyltri-L-glutamate + L-Methionine (R04405, EC 2.1.1.14). Catalysed by 5-methyltetrahydropteroyltriglutamate--homocysteine methyltransferase: metE (G5B91_18750).

[Arginine biosynthesis, glutamate => acetylcitrulline => arginine (module M00845, partly present)]
Step 1: L-Glutamate => N-Acetyl-L-glutamate. Acetyl-CoA + L-Glutamate <=> CoA + N-Acetyl-L-glutamate (R00259, EC 2.3.1.1). Catalysed by glutamate N-acetyltransferase / amino-acid N-acetyltransferase: argJ (G5B91_06155); amino-acid N-acetyltransferase: argA (G5B91_30710).
Step 2: N-Acetyl-L-glutamate => N-Acetyl-L-glutamate 5-phosphate. ATP + N-Acetyl-L-glutamate <=> ADP + N-Acetyl-L-glutamate 5-phosphate (R02649, EC 2.7.2.8). Catalysed by acetylglutamate kinase: argB (G5B91_31425).
Step 3: N-Acetyl-L-glutamate 5-phosphate => N-Acetyl-L-glutamate 5-semialdehyde. N-Acetyl-L-glutamate 5-semialdehyde + Orthophosphate + NADP+ <=> N-Acetyl-L-glutamate 5-phosphate + NADPH + H+ (R03443, EC 1.2.1.38). Catalysed by N-acetyl-gamma-glutamyl-phosphate reductase: G5B91_03305.
Step 4: N-Acetyl-L-glutamate 5-semialdehyde => N-Acetylornithine. Reaction R02283. No gene is listed for this step.
Step 5: N-Acetylornithine + Carbamoyl phosphate => N-Acetyl-L-citrulline. Reaction R07245. No gene is listed for this step.
Step 6: N-Acetyl-L-citrulline => L-Citrulline. N-Acetyl-L-citrulline + H2O <=> Acetate + L-Citrulline (R09107, EC 3.5.1.16). Catalysed by acetylornithine deacetylase: argE (G5B91_00660), argE (G5B91_30715).
Step 7: L-Citrulline + L-Aspartate => N-(L-Arginino)succinate. Reaction R01954 (G5B91_08435), as in step 2 of module M00844.
Step 8: N-(L-Arginino)succinate => L-Arginine + Fumarate. Reaction R01086 (argH), as in step 3 of module M00844.

[Ornithine biosynthesis, glutamate => ornithine (module M00028, partly present)]
Step 1: L-Glutamate => N-Acetyl-L-glutamate. Reaction R00259 (argJ, argA), as in step 1 of module M00845.
Step 2: N-Acetyl-L-glutamate => N-Acetyl-L-glutamate 5-phosphate. Reaction R02649 (argB), as in step 2 of module M00845.
Step 3: N-Acetyl-L-glutamate 5-phosphate => N-Acetyl-L-glutamate 5-semialdehyde. Reaction R03443 (G5B91_03305), as in step 3 of module M00845.
Step 4: N-Acetyl-L-glutamate 5-semialdehyde => N-Acetylornithine. Reaction R02283. No gene is listed for this step.
Step 5: N-Acetylornithine => L-Ornithine. N-Acetylornithine + H2O <=> Acetate + L-Ornithine (R00669, EC 3.5.1.16). Catalysed by acetylornithine deacetylase: argE. Alternatively: N-Acetylornithine + L-Glutamate <=> L-Ornithine + N-Acetyl-L-glutamate (R02282, EC 2.3.1.35). Catalysed by glutamate N-acetyltransferase / amino-acid N-acetyltransferase: argJ.

[Tyrosine biosynthesis, chorismate => HPP => tyrosine (module M00025, partly present)]
Step 1: Chorismate => Prephenate. Reaction R01715 (pheA), as in step 1 of module M00024.
Step 2: Prephenate => 3-(4-Hydroxyphenyl)pyruvate. Prephenate + NAD+ <=> 3-(4-Hydroxyphenyl)pyruvate + CO2 + NADH + H+ (R01728, EC 1.3.1.12). Catalysed by cyclohexadieny/prephenate dehydrogenase / 3-phosphoshikimate 1-carboxyvinyltransferase: G5B91_23480.
Step 3: 3-(4-Hydroxyphenyl)pyruvate => L-Tyrosine. L-Tyrosine + 2-Oxoglutarate <=> 3-(4-Hydroxyphenyl)pyruvate + L-Glutamate (R00734, EC 2.6.1.1, 2.6.1.57, 2.6.1.9). Catalysed by aspartate aminotransferase: G5B91_09810; histidinol-phosphate aminotransferase: G5B91_05915, G5B91_23485; aromatic-amino-acid transaminase: G5B91_22630.

[Isoleucine biosynthesis, pyruvate => 2-oxobutanoate (module M00535, partly present)]
Step 1: Pyruvate => (R)-2-Methylmalate. Reaction R07399. No gene is listed for this step.
Step 2: (R)-2-Methylmalate => 2-Methylmaleate. (R)-2-Methylmalate <=> 2-Methylmaleate + H2O (R03896, EC 4.2.1.35). Catalysed by 3-isopropylmalate/(R)-2-methylmalate dehydratase large subunit: leuC (G5B91_22515); 3-isopropylmalate/(R)-2-methylmalate dehydratase small subunit: leuD (G5B91_22510).
Step 3: 2-Methylmaleate => D-erythro-3-Methylmalate. 2-Methylmaleate + H2O <=> D-erythro-3-Methylmalate (R03898, EC 4.2.1.35). Catalysed by 3-isopropylmalate/(R)-2-methylmalate dehydratase large subunit: leuC; 3-isopropylmalate/(R)-2-methylmalate dehydratase small subunit: leuD.
Step 4: D-erythro-3-Methylmalate => 2-Oxobutanoate. 2-Oxobutanoate + CO2 + NADH + H+ <=> D-erythro-3-Methylmalate + NAD+ (R00994, EC 1.1.1.85). Catalysed by 3-isopropylmalate dehydrogenase: leuB (G5B91_22500).

[Further reactions]
- L-Threonine => 2-Oxobutanoate. L-Threonine <=> 2-Oxobutanoate + Ammonia (R00996, EC 4.3.1.19). Catalysed by threonine dehydratase: eutB (G5B91_00095), ilvA (G5B91_30790).
- L-Methionine => S-Adenosyl-L-methionine. Orthophosphate + Diphosphate + S-Adenosyl-L-methionine <=> ATP + L-Methionine + H2O (R00177, EC 2.5.1.6). Catalysed by S-adenosylmethionine synthetase: G5B91_29975.
- Homoisocitrate => 2-Oxoadipate. Homoisocitrate + NAD+ <=> 2-Oxoadipate + CO2 + NADH + H+ (R01934, EC 1.1.1.87). Catalysed by homoisocitrate dehydrogenase: G5B91_27755.
- D-Fructose 1,6-bisphosphate <=> D-Glyceraldehyde 3-phosphate. D-Fructose 1,6-bisphosphate <=> Glycerone phosphate + D-Glyceraldehyde 3-phosphate (R01068, EC 4.1.2.13). Catalysed by fructose-bisphosphate aldolase, class II: fba (G5B91_29940).
- L-Arogenate => L-Phenylalanine. L-Arogenate <=> L-Phenylalanine + H2O + CO2 (R00691, EC 4.2.1.51). Catalysed by chorismate mutase / prephenate dehydratase: pheA.
- L-Serine => O-Acetyl-L-serine. L-Serine + Acetyl-CoA <=> O-Acetyl-L-serine + CoA (R00586, EC 2.3.1.30). Catalysed by serine O-acetyltransferase: G5B91_16645, cysE (G5B91_25465).
- D-Ribose 5-phosphate => 5-Phospho-alpha-D-ribose 1-diphosphate. ATP + D-Ribose 5-phosphate <=> AMP + 5-Phospho-alpha-D-ribose 1-diphosphate (R01049, EC 2.7.6.1). Catalysed by ribose-phosphate pyrophosphokinase: G5B91_27175.
- Pyruvate => Oxaloacetate. ATP + Pyruvate + HCO3- <=> ADP + Orthophosphate + Oxaloacetate (R00344, EC 6.4.1.1). Catalysed by pyruvate carboxylase subunit A: G5B91_31935; pyruvate carboxylase subunit B: oadA (G5B91_31930).
- 3-Methyl-2-oxobutanoic acid => alpha-Isopropylmalate. alpha-Isopropylmalate + CoA <=> Acetyl-CoA + 3-Methyl-2-oxobutanoic acid + H2O (R01213, EC 2.3.3.13). Catalysed by 2-isopropylmalate synthase: leuA (G5B91_25340).
- alpha-Isopropylmalate => (2R,3S)-3-Isopropylmalate. (2R,3S)-3-Isopropylmalate <=> alpha-Isopropylmalate (R10170, EC 4.2.1.33). Catalysed by 3-isopropylmalate/(R)-2-methylmalate dehydratase large subunit: leuC; 3-isopropylmalate/(R)-2-methylmalate dehydratase small subunit: leuD.
- (2R,3S)-3-Isopropylmalate => 4-Methyl-2-oxopentanoate. (2R,3S)-3-Isopropylmalate + NAD+ <=> 4-Methyl-2-oxopentanoate + CO2 + NADH + H+ (R10052, EC 1.1.1.85). Catalysed by 3-isopropylmalate dehydrogenase: leuB.
- L-Aspartate <=> Oxaloacetate. L-Aspartate + 2-Oxoglutarate <=> Oxaloacetate + L-Glutamate (R00355, EC 2.6.1.1). Catalysed by aspartate aminotransferase: G5B91_09810.
- L-Aspartate => L-Asparagine. ATP + L-Aspartate + L-Glutamine + H2O <=> AMP + Diphosphate + L-Asparagine + L-Glutamate (R00578, EC 6.3.5.4). Catalysed by asparagine synthase (glutamine-hydrolysing): G5B91_23900.
- L-Glutamate => L-Glutamine. ATP + L-Glutamate + Ammonia <=> ADP + Orthophosphate + L-Glutamine (R00253, EC 6.3.1.2). Catalysed by glutamine synthetase: G5B91_02925, G5B91_10125, G5B91_18800, G5B91_19215, G5B91_20240, glnA (G5B91_30260), G5B91_30955, G5B91_30965, G5B91_32120.
- L-Glutamine => L-Glutamate. 2 L-Glutamate + NADP+ <=> L-Glutamine + 2-Oxoglutarate + NADPH + H+ (R00114, EC 1.4.1.13). Catalysed by glutamate synthase (NADPH) large chain: gltB (G5B91_29870); glutamate synthase (NADPH) small chain: G5B91_29865.
- L-Threonine <=> Glycine. L-Threonine <=> Glycine + Acetaldehyde (R00751, EC 4.1.2.48). Catalysed by threonine aldolase: ltaE (G5B91_23325), G5B91_31805.
- Glycine <=> L-Serine. 5,10-Methylenetetrahydrofolate + Glycine + H2O <=> Tetrahydrofolate + L-Serine (R00945, EC 2.1.2.1). Catalysed by glycine hydroxymethyltransferase: G5B91_04995, G5B91_31825.
- L-Serine => Pyruvate. L-Serine <=> Pyruvate + Ammonia (R00220, EC 4.3.1.17, 4.3.1.19). Catalysed by L-serine dehydratase: G5B91_08275, G5B91_32290; threonine dehydratase: eutB, ilvA.
- L-Ornithine => L-Proline. L-Ornithine <=> L-Proline + Ammonia (R00671, EC 4.3.1.12). Catalysed by ornithine cyclodeaminase: G5B91_19195.
- 2-Oxoglutarate <=> L-Glutamate. L-Alanine + 2-Oxoglutarate <=> Pyruvate + L-Glutamate (R00258, EC 2.6.1.2). Catalysed by alanine-synthesizing transaminase: G5B91_21340.
- (S)-1-Pyrroline-5-carboxylate => L-Proline. L-Proline + NAD+ <=> (S)-1-Pyrroline-5-carboxylate + NADH + H+ (R01248, EC 1.5.1.2). Catalysed by pyrroline-5-carboxylate reductase: G5B91_02350.
- L-Phenylalanine => L-Tyrosine. Tetrahydrobiopterin + L-Phenylalanine + Oxygen <=> Dihydrobiopterin + L-Tyrosine + H2O (R01795, EC 1.14.16.1). Catalysed by phenylalanine-4-hydroxylase: G5B91_09820.
- O-Acetyl-L-serine => S-Sulfo-L-cysteine. O-Acetyl-L-serine + Thiosulfate <=> S-Sulfo-L-cysteine + Acetate (R03132, EC 2.5.1.144). Catalysed by S-sulfo-L-cysteine synthase (O-acetyl-L-serine-dependent): cysM (G5B91_23690).
- L-Histidinol => L-Histidine. L-Histidinol + 2 NAD+ + H2O <=> L-Histidine + 2 NADH + 2 H+ (R01158, EC 1.1.1.23). Catalysed by histidinol dehydrogenase: hisD.
- L-Leucine <=> 4-Methyl-2-oxopentanoate. L-Leucine + 2-Oxoglutarate <=> 4-Methyl-2-oxopentanoate + L-Glutamate (R01090, EC 2.6.1.42). Catalysed by branched-chain amino acid aminotransferase: G5B91_04075.

[Modules complete in this genome]
- Valine/isoleucine biosynthesis, pyruvate => valine / 2-oxobutanoate => isoleucine (M00019)
- Serine biosynthesis, glycerate-3P => serine (M00020)
- Cysteine biosynthesis, serine => cysteine (M00021)
- Shikimate pathway, phosphoenolpyruvate + erythrose-4P => chorismate (M00022)
- Tryptophan biosynthesis, chorismate => tryptophan (M00023)
- Phenylalanine biosynthesis, chorismate => phenylpyruvate => phenylalanine (M00024)
- Histidine biosynthesis, PRPP => histidine (M00026)
- Tyrosine biosynthesis, chorismate => arogenate => tyrosine (M00040)
- Cysteine biosynthesis, homocysteine + serine => cysteine (M00338)
- Citrate cycle, first carbon oxidation, oxaloacetate => 2-oxoglutarate (M00010)
- Glycolysis, core module involving three-carbon compounds (M00002)
- PRPP biosynthesis, ribose-5P => PRPP (M00005)
- Pentose phosphate pathway, non-oxidative phase, fructose-6P => ribose-5P (M00007)
- Proline biosynthesis, glutamate => proline (M00015)
- Lysine biosynthesis, succinyl-DAP pathway, aspartate => lysine (M00016)
- Threonine biosynthesis, aspartate => homoserine => threonine (M00018)
- Isoleucine biosynthesis, threonine => 2-oxobutanoate => isoleucine (M00570)
- Leucine biosynthesis, 2-oxoisovalerate => 2-oxoisocaproate (M00432)
- Arginine biosynthesis, ornithine => arginine (M00844)
